filtered-Reactions.tbl (DriesClose/Validation-PaRMMoSaHN): UDP-N-acetyl-D-glucosamine biosynthesis I
Organism: an organism or community that the file does not name
7 reactions and 3 genes.

1. D-glucose-6-phosphate aldose-ketose-isomerase (rxn00558_c0), EC 5.3.1.9
   D-glucose-6-phosphate <-> D-fructose-6-phosphate  (cytosol)
   Genes: NOEMGP_13320

2. L-glutamine:D-fructose-6-phosphate isomerase (deaminating) (rxn00555_c0), EC 2.6.1.16, 5.3.1.19
   L-Glutamine + D-fructose-6-phosphate <-> L-Glutamate + D-Glucosamine phosphate  (cytosol)
   Genes: NOEMGP_02945

3. L-glutamine:D-fructose-6-phosphate isomerase (deaminating) (rxn15064_c0), EC 2.6.1.16, 5.3.1.19
   L-Glutamine + 6-O-phosphonato-beta-D-fructofuranose <-> L-Glutamate + D-Glucosamine phosphate  (cytosol)
   Genes: NOEMGP_02945

4. D-Glucosamine 1-phosphate 1,6-phosphomutase (rxn01485_c0), EC 5.4.2.10
   D-Glucosamine1-phosphate <-> D-Glucosamine phosphate  (cytosol)
   Genes: NOEMGP_10765

5. beta-D-Glucose 6-phosphate ketol-isomerase (rxn02380_c0), EC 5.3.1.9
   beta-D-Glucose 6-phosphate <-> D-fructose-6-phosphate  (cytosol)
   Genes: NOEMGP_13320

6. alpha-D-Glucose 6-phosphate ketol-isomerase (rxn01977_c0), EC 5.3.1.9
   D-glucose-6-phosphate <-> beta-D-Glucose 6-phosphate  (cytosol)
   Genes: NOEMGP_13320

7. alpha-D-Glucose 6-phosphate ketol-isomerase (rxn15364_c0), EC 5.3.1.9
   6-O-phosphonato-alpha-D-glucopyranose <-> 6-O-phosphonato-beta-D-fructofuranose  (cytosol)
   Genes: NOEMGP_13320

Genes: NOEMGP_02945, NOEMGP_13320, NOEMGP_10765